Nitrogen cycle - Methylacidiphilum infernorum
KEGG pathway min01310
Organism: Methylacidiphilum infernorum (Prokaryotes > Bacteria > Verrucomicrobiota > Methylacidiphilum)
Genes are placed on KEGG's reference pathway by orthology. The organism may not use every step.
Class: Pathway map

Assimilatory nitrate reduction, nitrate => ammonia (module M00531, complete in this genome):
1) Nitrate => Nitrite. Nitrite + Acceptor + H2O <=> Nitrate + Reduced acceptor (R00798, EC 1.7.99.-). Catalysed by assimilatory nitrate reductase catalytic subunit: bisC (Minf_1094).
2) Nitrite => Ammonia. Ammonia + 3 NAD+ + 2 H2O <=> Nitrite + 3 NADH + 3 H+ (R00787, EC 1.7.1.4). Catalysed by nitrite reductase [NAD(P)H] small subunit: nirD (Minf_1092); nitrite reductase [NAD(P)H] large subunit: nirB (Minf_1093). Alternatively: Ammonia + 3 NADP+ + 2 H2O <=> Nitrite + 3 NADPH + 3 H+ (R00789, EC 1.7.1.4). Catalysed by nitrite reductase [NAD(P)H] small subunit: nirD; nitrite reductase [NAD(P)H] large subunit: nirB.

Nitrogen cycle (module M01069, partly present):
1) Nitrogen => Ammonia. 16 ATP + Nitrogen + 8 Reduced ferredoxin + 8 H+ + 16 H2O <=> 16 Orthophosphate + 16 ADP + 8 Oxidized ferredoxin + 2 Ammonia + Hydrogen (R05185, EC 1.18.6.1). Catalysed by nitrogenase molybdenum-iron protein alpha chain: nifD (Minf_1874); nitrogenase iron protein NifH: nifH (Minf_1876); nitrogenase molybdenum-iron protein beta chain: nifD (Minf_1873).
2) Ammonia => Hydroxylamine. Ammonia + Oxygen + Ubiquinol <=> Hydroxylamine + H2O + Ubiquinone (R00148, EC 1.14.99.39). Catalysed by methane/ammonia monooxygenase subunit B: pmoB (Minf_1506), pmoB (Minf_1509), pmoB (Minf_1589); methane/ammonia monooxygenase subunit C: pmoC (Minf_1500), pmoC (Minf_1508), pmoC (Minf_1511), pmoC (Minf_1591).
3) Hydroxylamine => Nitrite. Hydroxylamine + H2O + 4 Ferricytochrome c <=> Nitrite + 4 Ferrocytochrome c + 5 H+ (R10164, EC 1.7.2.6). Catalysed by hydroxylamine dehydrogenase: cccA (Minf_2434).
4) Nitrite => Nitric oxide. Nitric oxide + H2O + Ferricytochrome c <=> Nitrite + Ferrocytochrome c + H+ (R00783, EC 1.7.2.1). Catalysed by nitrite reductase (NO-forming): sufI (Minf_0929). Alternatively: Nitric oxide + H2O + Oxidized azurin <=> Nitrite + Reduced azurin + H+ (R00785, EC 1.7.2.1). Catalysed by nitrite reductase (NO-forming): sufI.
5) Nitric oxide => Nitrous oxide. 2 Nitric oxide + 2 Ferrocytochrome c + 2 H+ <=> Nitrous oxide + 2 Ferricytochrome c + H2O (R00294, EC 1.7.2.5). Catalysed by nitric oxide reductase subunit C: Minf_0041; nitric oxide reductase subunit B: norB (Minf_0042).
6) Nitrous oxide => Nitrogen. Reaction R02804. No gene is listed for this step.
7) From the product of step 4: Nitric oxide + Ammonia => Hydrazine. Reaction R09799. No gene is listed for this step.
8) Hydrazine => Nitrogen. Reaction R07174. No gene is listed for this step.

Modules complete in this genome:
* Assimilatory nitrate reduction, nitrate => ammonia (M00531)
* Nitrogen fixation, nitrogen => ammonia (M00175)
